# Biosynthesis of cofactors - Pirellulimonas nuda
KEGG pathway pnd01240
Organism: Pirellulimonas nuda (Prokaryotes > Bacteria > Planctomycetota > Pirellulimonas)
Genes are placed on KEGG's reference pathway by orthology. The organism may not use every step.
Class: Pathway map

## Heme biosynthesis, bacteria, glutamyl-tRNA => coproporphyrin III => heme (module M00926, complete in this genome)
1) L-Glutamyl-tRNA(Glu) => (S)-4-Amino-5-oxopentanoate. L-Glutamyl-tRNA(Glu) + NADPH + H+ <=> (S)-4-Amino-5-oxopentanoate + tRNA(Glu) + NADP+ (R04109, EC 1.2.1.70). Catalysed by glutamyl-tRNA reductase: hemA (Pla175_07170).
2) (S)-4-Amino-5-oxopentanoate => 5-Aminolevulinate. 5-Aminolevulinate <=> (S)-4-Amino-5-oxopentanoate (R02272, EC 5.4.3.8). Catalysed by glutamate-1-semialdehyde 2,1-aminomutase: hemL_1 (Pla175_29240), hemL_2 (Pla175_32650).
3) 5-Aminolevulinate => Porphobilinogen. 2 5-Aminolevulinate <=> Porphobilinogen + 2 H2O (R00036, EC 4.2.1.24). Catalysed by porphobilinogen synthase: hemB (Pla175_34670).
4) Porphobilinogen => Hydroxymethylbilane. 4 Porphobilinogen + H2O <=> Hydroxymethylbilane + 4 Ammonia (R00084, EC 2.5.1.61). Catalysed by hydroxymethylbilane synthase: hemC (Pla175_37260).
5) Hydroxymethylbilane => Uroporphyrinogen III. Hydroxymethylbilane <=> Uroporphyrinogen III + H2O (R03165, EC 4.2.1.75). Catalysed by uroporphyrinogen III methyltransferase / synthase: nasF (Pla175_09740).
6) Uroporphyrinogen III => Coproporphyrinogen III. Uroporphyrinogen III <=> Coproporphyrinogen III + 4 CO2 (R03197, EC 4.1.1.37). Catalysed by uroporphyrinogen decarboxylase: hemE (Pla175_04530).
7) Coproporphyrinogen III => Coproporphyrin III. Coproporphyrinogen III + 3 Oxygen <=> Coproporphyrin III + 3 Hydrogen peroxide (R04178, EC 1.3.3.15). Catalysed by protoporphyrinogen/coproporphyrinogen III oxidase: hemY_1 (Pla175_21640), hemY_2 (Pla175_32000).
8) Coproporphyrin III => Fe-coproporphyrin III. Fe-coproporphyrin III + 2 H+ <=> Coproporphyrin III + Fe2+ (R11329, EC 4.99.1.9). Catalysed by protoporphyrin/coproporphyrin ferrochelatase: hemH (Pla175_33630).
9) Fe-coproporphyrin III => Heme. Fe-coproporphyrin III + 2 Hydrogen peroxide <=> Heme + 2 CO2 + 4 H2O (R11522, EC 1.3.98.5). Catalysed by hydrogen peroxide-dependent heme synthase: Pla175_33390.

## Pyrimidine ribonucleotide biosynthesis, UMP => UDP/UTP,CDP/CTP (module M00052, complete in this genome)
1) UMP <=> UDP. ATP + UMP <=> ADP + UDP (R00158, EC 2.7.4.22). Catalysed by uridylate kinase: pyrH (Pla175_01030).
2) UDP <=> UTP. ATP + UDP <=> ADP + UTP (R00156, EC 2.7.4.6). Catalysed by nucleoside-diphosphate kinase: ndk (Pla175_32600).
3) UTP => CTP. ATP + UTP + Ammonia <=> ADP + Orthophosphate + CTP (R00571, EC 6.3.4.2). Catalysed by CTP synthase: pyrG (Pla175_44180). Alternatively: ATP + UTP + L-Glutamine + H2O <=> ADP + Orthophosphate + CTP + L-Glutamate (R00573, EC 6.3.4.2). Catalysed by CTP synthase: pyrG.
4) CTP <=> CDP. ATP + CDP <=> ADP + CTP (R00570, EC 2.7.4.6). Catalysed by nucleoside-diphosphate kinase: ndk.

## NAD biosynthesis, aspartate => quinolinate => NAD (module M00115, complete in this genome)
1) L-Aspartate => Iminoaspartate. L-Aspartate + Oxygen <=> Iminoaspartate + Hydrogen peroxide (R00481, EC 1.4.3.16). Catalysed by L-aspartate oxidase: nadB (Pla175_00720).
2) Iminoaspartate => Quinolinate. Quinolinate + 2 H2O + Orthophosphate <=> Iminoaspartate + Glycerone phosphate (R04292, EC 2.5.1.72). Catalysed by quinolinate synthase: nadA (Pla175_06640).
3) Quinolinate => Nicotinate D-ribonucleotide. Nicotinate D-ribonucleotide + Diphosphate + CO2 <=> Quinolinate + 5-Phospho-alpha-D-ribose 1-diphosphate (R03348, EC 2.4.2.19). Catalysed by nicotinate-nucleotide pyrophosphorylase (carboxylating): nadC (Pla175_12210).
4) Nicotinate D-ribonucleotide => Deamino-NAD+. ATP + Nicotinate D-ribonucleotide <=> Diphosphate + Deamino-NAD+ (R03005, EC 2.7.7.18). Catalysed by nicotinate-nucleotide adenylyltransferase: nadD (Pla175_14580).
5) Deamino-NAD+ => NAD+. ATP + Deamino-NAD+ + L-Glutamine + H2O <=> AMP + Diphosphate + NAD+ + L-Glutamate (R00257, EC 6.3.5.1). Catalysed by NAD+ synthase (glutamine-hydrolysing): nadE (Pla175_40610).

## Coenzyme A biosynthesis, pantothenate => CoA (module M00120, complete in this genome)
1) Pantothenate => D-4'-Phosphopantothenate. ATP + Pantothenate <=> ADP + D-4'-Phosphopantothenate (R03018, EC 2.7.1.33). Catalysed by type III pantothenate kinase: coaX (Pla175_48260).
2) D-4'-Phosphopantothenate => (R)-4'-Phosphopantothenoyl-L-cysteine. CTP + D-4'-Phosphopantothenate + L-Cysteine <=> CMP + Diphosphate + (R)-4'-Phosphopantothenoyl-L-cysteine (R04231, EC 6.3.2.5). Catalysed by phosphopantothenoylcysteine decarboxylase / phosphopantothenate---cysteine ligase: coaBC_1 (Pla175_40730).
3) (R)-4'-Phosphopantothenoyl-L-cysteine => Pantetheine 4'-phosphate. (R)-4'-Phosphopantothenoyl-L-cysteine <=> Pantetheine 4'-phosphate + CO2 (R03269, EC 4.1.1.36). Catalysed by phosphopantothenoylcysteine decarboxylase / phosphopantothenate---cysteine ligase: coaBC_1.
4) Pantetheine 4'-phosphate => Dephospho-CoA. ATP + Pantetheine 4'-phosphate <=> Diphosphate + Dephospho-CoA (R03035, EC 2.7.7.3). Catalysed by pantetheine-phosphate adenylyltransferase: coaD (Pla175_11050).
5) Dephospho-CoA => CoA. ATP + Dephospho-CoA <=> ADP + CoA (R00130, EC 2.7.1.24). Catalysed by dephospho-CoA kinase: coaE (Pla175_20190).

## Biotin biosynthesis, pimeloyl-ACP/CoA => biotin (module M00123, complete in this genome)
1) Pimeloyl-[acyl-carrier protein] => 8-Amino-7-oxononanoate. Pimeloyl-[acyl-carrier protein] + L-Alanine <=> 8-Amino-7-oxononanoate + Acyl-carrier protein + CO2 (R10124, EC 2.3.1.47). Catalysed by 8-amino-7-oxononanoate synthase: bioF (Pla175_04660).
2) New starting compound: Pimeloyl-CoA => 8-Amino-7-oxononanoate. Pimeloyl-CoA + L-Alanine <=> 8-Amino-7-oxononanoate + CoA + CO2 (R03210, EC 2.3.1.47). Catalysed by 8-amino-7-oxononanoate synthase: bioF.
3) 8-Amino-7-oxononanoate => 7,8-Diaminononanoate. S-Adenosyl-L-methionine + 8-Amino-7-oxononanoate <=> S-Adenosyl-4-methylthio-2-oxobutanoate + 7,8-Diaminononanoate (R03231, EC 2.6.1.62). Catalysed by adenosylmethionine---8-amino-7-oxononanoate aminotransferase: bioK (Pla175_20400).
4) 7,8-Diaminononanoate => Dethiobiotin. ATP + 7,8-Diaminononanoate + CO2 <=> ADP + Orthophosphate + Dethiobiotin (R03182, EC 6.3.3.3). Catalysed by dethiobiotin synthetase: bioD1 (Pla175_02860).
5) Dethiobiotin => Biotin. Dethiobiotin + Sulfur donor + 2 S-Adenosyl-L-methionine + 2 e- + 2 H+ <=> Biotin + 2 L-Methionine + 2 5'-Deoxyadenosine (R01078, EC 2.8.1.6). Catalysed by biotin synthase: bioB (Pla175_10350).

## Adenine ribonucleotide biosynthesis, IMP => ADP,ATP (module M00049, complete in this genome)
1) IMP => N6-(1,2-Dicarboxyethyl)-AMP. GTP + IMP + L-Aspartate <=> GDP + Orthophosphate + N6-(1,2-Dicarboxyethyl)-AMP (R01135, EC 6.3.4.4). Catalysed by adenylosuccinate synthase: purA (Pla175_03830).
2) N6-(1,2-Dicarboxyethyl)-AMP => AMP. N6-(1,2-Dicarboxyethyl)-AMP <=> Fumarate + AMP (R01083, EC 4.3.2.2). Catalysed by adenylosuccinate lyase: purB (Pla175_15460).
3) AMP => ADP. ATP + AMP <=> 2 ADP (R00127, EC 2.7.4.3). Catalysed by adenylate kinase: adk_1 (Pla175_02550), adk_2 (Pla175_47100).
4) ADP => ATP. ATP + NDP <=> ADP + Nucleoside triphosphate (R00331, EC 2.7.4.6). Catalysed by nucleoside-diphosphate kinase: ndk.

## Heme biosynthesis, plants and bacteria, glutamate => heme (module M00121, partly present)
1) L-Glutamate => L-Glutamyl-tRNA(Glu). tRNA(Glu) + L-Glutamate + ATP <=> L-Glutamyl-tRNA(Glu) + Diphosphate + AMP (R05578, EC 6.1.1.17). Catalysed by glutamyl-tRNA synthetase: gltX (Pla175_16480), Pla175_37160.
2) L-Glutamyl-tRNA(Glu) => (S)-4-Amino-5-oxopentanoate. Reaction R04109 (hemA), as in step 1 of module M00926.
3) (S)-4-Amino-5-oxopentanoate => 5-Aminolevulinate. Reaction R02272 (hemL_1, hemL_2), as in step 2 of module M00926.
4) 5-Aminolevulinate => Porphobilinogen. Reaction R00036 (hemB), as in step 3 of module M00926.
5) Porphobilinogen => Hydroxymethylbilane. Reaction R00084 (hemC), as in step 4 of module M00926.
6) Hydroxymethylbilane => Uroporphyrinogen III. Reaction R03165 (nasF), as in step 5 of module M00926.
7) Uroporphyrinogen III => Coproporphyrinogen III. Reaction R03197 (hemE), as in step 6 of module M00926.
8) Coproporphyrinogen III => Protoporphyrinogen IX. Reaction R03220 or R06895. No gene is listed for this step.
9) Protoporphyrinogen IX => Protoporphyrin. Protoporphyrinogen IX + 3 Oxygen <=> Protoporphyrin + 3 Hydrogen peroxide (R03222, EC 1.3.3.4). Catalysed by protoporphyrinogen/coproporphyrinogen III oxidase: hemY_1, hemY_2.
10) Protoporphyrin => Heme. Protoporphyrin + Fe2+ <=> Heme + 2 H+ (R00310, EC 4.98.1.1). Catalysed by protoporphyrin/coproporphyrin ferrochelatase: hemH.

## Riboflavin biosynthesis, plants and bacteria, GTP => riboflavin/FMN/FAD (module M00125, partly present)
1) GTP => 2,5-Diamino-6-(5-phospho-D-ribosylamino)pyrimidin-4(3H)-one. GTP + 4 H2O <=> Formate + 2,5-Diamino-6-(5-phospho-D-ribosylamino)pyrimidin-4(3H)-one + 2 Orthophosphate (R00425, EC 3.5.4.25). Catalysed by 3,4-dihydroxy 2-butanone 4-phosphate synthase / GTP cyclohydrolase II: ribBA (Pla175_49890).
2) 2,5-Diamino-6-(5-phospho-D-ribosylamino)pyrimidin-4(3H)-one => 5-Amino-6-(5'-phosphoribosylamino)uracil. 2,5-Diamino-6-(5-phospho-D-ribosylamino)pyrimidin-4(3H)-one + H2O <=> 5-Amino-6-(5'-phosphoribosylamino)uracil + Ammonia (R03459, EC 3.5.4.26). Catalysed by diaminohydroxyphosphoribosylaminopyrimidine deaminase / 5-amino-6-(5-phosphoribosylamino)uracil reductase: ribD (Pla175_42030).
3) 5-Amino-6-(5'-phosphoribosylamino)uracil => 5-Amino-6-(5'-phospho-D-ribitylamino)uracil. 5-Amino-6-(5'-phospho-D-ribitylamino)uracil + NADP+ <=> 5-Amino-6-(5'-phosphoribosylamino)uracil + NADPH + H+ (R03458, EC 1.1.1.193). Catalysed by diaminohydroxyphosphoribosylaminopyrimidine deaminase / 5-amino-6-(5-phosphoribosylamino)uracil reductase: ribD.
4) 5-Amino-6-(5'-phospho-D-ribitylamino)uracil => 5-Amino-6-(1-D-ribitylamino)uracil. Reaction R07280. No gene is listed for this step.
5) New starting compound: D-Ribulose 5-phosphate => L-3,4-Dihydroxybutan-2-one 4-phosphate. D-Ribulose 5-phosphate <=> L-3,4-Dihydroxybutan-2-one 4-phosphate + Formate (R07281, EC 4.1.99.12). Catalysed by 3,4-dihydroxy 2-butanone 4-phosphate synthase / GTP cyclohydrolase II: ribBA.
6) 5-Amino-6-(1-D-ribitylamino)uracil + L-3,4-Dihydroxybutan-2-one 4-phosphate => 6,7-Dimethyl-8-(D-ribityl)lumazine. 5-Amino-6-(1-D-ribitylamino)uracil + L-3,4-Dihydroxybutan-2-one 4-phosphate <=> 6,7-Dimethyl-8-(D-ribityl)lumazine + 2 H2O + Orthophosphate (R04457, EC 2.5.1.78). Catalysed by 6,7-dimethyl-8-ribityllumazine synthase: ribH (Pla175_20170).
7) 6,7-Dimethyl-8-(D-ribityl)lumazine => Riboflavin. 2 6,7-Dimethyl-8-(D-ribityl)lumazine <=> Riboflavin + 5-Amino-6-(1-D-ribitylamino)uracil (R00066, EC 2.5.1.9). Catalysed by riboflavin synthase: ribE (Pla175_11520).
8) Riboflavin => FMN. ATP + Riboflavin <=> ADP + FMN (R00549, EC 2.7.1.26). Catalysed by riboflavin kinase / FMN adenylyltransferase: ribF (Pla175_08170).
9) FMN => FAD. ATP + FMN <=> Diphosphate + FAD (R00161, EC 2.7.7.2). Catalysed by riboflavin kinase / FMN adenylyltransferase: ribF.

## Pimeloyl-ACP biosynthesis, BioC-BioH pathway, malonyl-ACP => pimeloyl-ACP (module M00572, partly present)
1) Malonyl-[acyl-carrier protein] => Malonyl-[acp] methyl ester. Reaction R09543. No gene is listed for this step.
2) Malonyl-[acp] methyl ester => 3-Ketoglutaryl-[acp] methyl ester. Malonyl-[acp] methyl ester + Malonyl-[acyl-carrier protein] <=> 3-Ketoglutaryl-[acp] methyl ester + CO2 + Acyl-carrier protein (R10115, EC 2.3.1.179). Catalysed by 3-oxoacyl-[acyl-carrier-protein] synthase II: fabF_1 (Pla175_09010), fabF_2 (Pla175_09050), fabF_3 (Pla175_39460), fabF_4 (Pla175_44210), fabF_5 (Pla175_48410), fabF_6 (Pla175_51480).
3) 3-Ketoglutaryl-[acp] methyl ester => 3-Hydroxyglutaryl-[acp] methyl ester. 3-Ketoglutaryl-[acp] methyl ester + NADPH + H+ <=> 3-Hydroxyglutaryl-[acp] methyl ester + NADP+ (R10116, EC 1.1.1.100). Catalysed by 3-oxoacyl-[acyl-carrier protein] reductase: fabG_1 (Pla175_00650), fabG_2 (Pla175_09070), fabG_3 (Pla175_18130), fabG_5 (Pla175_31510), fabG_6 (Pla175_32870).
4) 3-Hydroxyglutaryl-[acp] methyl ester => Enoylglutaryl-[acp] methyl ester. 3-Hydroxyglutaryl-[acp] methyl ester <=> Enoylglutaryl-[acp] methyl ester + H2O (R10117, EC 4.2.1.59). Catalysed by 3-hydroxyacyl-[acyl-carrier-protein] dehydratase: fabZ_1 (Pla175_14720), fabZ_2 (Pla175_39690), fabZ_3 (Pla175_48380), fabZ_4 (Pla175_48400).
5) Enoylglutaryl-[acp] methyl ester => Glutaryl-[acp] methyl ester. Enoylglutaryl-[acp] methyl ester + NADPH + H+ <=> Glutaryl-[acp] methyl ester + NADP+ (R10118, EC 1.3.1.10). Catalysed by enoyl-[acyl-carrier protein] reductase I: fabI_1 (Pla175_20380), fabI_2 (Pla175_39680).
6) Glutaryl-[acp] methyl ester => 3-Ketopimeloyl-[acp] methyl ester. Glutaryl-[acp] methyl ester + Malonyl-[acyl-carrier protein] <=> 3-Ketopimeloyl-[acp] methyl ester + CO2 + Acyl-carrier protein (R10119, EC 2.3.1.179). Catalysed by 3-oxoacyl-[acyl-carrier-protein] synthase II: fabF_1, fabF_2, fabF_3, fabF_4, fabF_5, fabF_6.
7) 3-Ketopimeloyl-[acp] methyl ester => 3-Hydroxypimeloyl-[acp] methyl ester. 3-Ketopimeloyl-[acp] methyl ester + NADPH + H+ <=> 3-Hydroxypimeloyl-[acp] methyl ester + NADP+ (R10120, EC 1.1.1.100). Catalysed by 3-oxoacyl-[acyl-carrier protein] reductase: fabG_1, fabG_2, fabG_3, fabG_5, fabG_6.
8) 3-Hydroxypimeloyl-[acp] methyl ester => Enoylpimeloyl-[acp] methyl ester. 3-Hydroxypimeloyl-[acp] methyl ester <=> Enoylpimeloyl-[acp] methyl ester + H2O (R10121, EC 4.2.1.59). Catalysed by 3-hydroxyacyl-[acyl-carrier-protein] dehydratase: fabZ_1, fabZ_2, fabZ_3, fabZ_4.
9) Enoylpimeloyl-[acp] methyl ester => Pimeloyl-[acyl-carrier protein] methyl ester. Enoylpimeloyl-[acp] methyl ester + NADPH + H+ <=> Pimeloyl-[acyl-carrier protein] methyl ester + NADP+ (R10122, EC 1.3.1.10). Catalysed by enoyl-[acyl-carrier protein] reductase I: fabI_1, fabI_2.
10) Pimeloyl-[acyl-carrier protein] methyl ester => Pimeloyl-[acyl-carrier protein]. Reaction R09725. No gene is listed for this step.

## De novo pyrimidine biosynthesis, glutamine (+ PRPP) => UMP (module M00051, partly present)
1) L-Glutamine => Carbamoyl phosphate. 2 ATP + L-Glutamine + HCO3- + H2O <=> 2 ADP + Orthophosphate + L-Glutamate + Carbamoyl phosphate (R00575, EC 6.3.5.5). Catalysed by carbamoyl-phosphate synthase large subunit: carB (Pla175_49780); carbamoyl-phosphate synthase small subunit: carA (Pla175_50650).
2) Carbamoyl phosphate => N-Carbamoyl-L-aspartate. Carbamoyl phosphate + L-Aspartate <=> Orthophosphate + N-Carbamoyl-L-aspartate (R01397, EC 2.1.3.2). Catalysed by aspartate carbamoyltransferase catalytic subunit: pyrB (Pla175_18440).
3) N-Carbamoyl-L-aspartate => (S)-Dihydroorotate. (S)-Dihydroorotate + H2O <=> N-Carbamoyl-L-aspartate (R01993, EC 3.5.2.3). Catalysed by dihydroorotase: pyrC (Pla175_07480).
4) (S)-Dihydroorotate => Orotate. (S)-Dihydroorotate + Fumarate <=> Orotate + Succinate (R01867, EC 1.3.98.1). Catalysed by dihydroorotate dehydrogenase (fumarate): pyrD (Pla175_23340). Alternatively: (S)-Dihydroorotate + NAD+ <=> Orotate + H+ + NADH (R01869, EC 1.3.1.14). Catalysed by dihydroorotate dehydrogenase electron transfer subunit: pyrK (Pla175_09710); dihydroorotate dehydrogenase (NAD+) catalytic subunit: pyrDB (Pla175_35440).
5) Orotate + 5-Phospho-alpha-D-ribose 1-diphosphate => Orotidine 5'-phosphate. Orotidine 5'-phosphate + Diphosphate <=> Orotate + 5-Phospho-alpha-D-ribose 1-diphosphate (R01870, EC 2.4.2.10). Catalysed by orotate phosphoribosyltransferase: pyrE (Pla175_04700).
6) Orotidine 5'-phosphate => UMP. Orotidine 5'-phosphate <=> UMP + CO2 (R00965, EC 4.1.1.23). Catalysed by orotidine-5'-phosphate decarboxylase: Pla175_16160.

## Siroheme biosynthesis, glutamyl-tRNA => siroheme (module M00846, partly present)
1) L-Glutamyl-tRNA(Glu) => (S)-4-Amino-5-oxopentanoate. Reaction R04109 (hemA), as in step 1 of module M00926.
2) (S)-4-Amino-5-oxopentanoate => 5-Aminolevulinate. Reaction R02272 (hemL_1, hemL_2), as in step 2 of module M00926.
3) 5-Aminolevulinate => Porphobilinogen. Reaction R00036 (hemB), as in step 3 of module M00926.
4) Porphobilinogen => Hydroxymethylbilane. Reaction R00084 (hemC), as in step 4 of module M00926.
5) Hydroxymethylbilane => Uroporphyrinogen III. Reaction R03165 (nasF), as in step 5 of module M00926.
6) Uroporphyrinogen III => Precorrin 2. 2 S-Adenosyl-L-methionine + Uroporphyrinogen III <=> 2 S-Adenosyl-L-homocysteine + Precorrin 2 (R03194, EC 2.1.1.107). Catalysed by uroporphyrinogen III methyltransferase / synthase: nasF.
7) Precorrin 2 => Sirohydrochlorin. Reaction R03947. No gene is listed for this step.
8) Sirohydrochlorin => Siroheme. Siroheme + 2 H+ <=> Fe2+ + Sirohydrochlorin (R02864, EC 4.99.1.4). Catalysed by sirohydrochlorin ferrochelatase: sirB (Pla175_33250).

## Menaquinone biosynthesis, futalosine pathway (module M00930, partly present)
1) Chorismate => 3-[(1-Carboxyvinyl)oxy]benzoate. Chorismate <=> 3-[(1-Carboxyvinyl)oxy]benzoate + H2O (R10666, EC 4.2.1.151). Catalysed by chorismate dehydratase: mqnA (Pla175_20830).
2) 3-[(1-Carboxyvinyl)oxy]benzoate => 6-Amino-6-deoxyfutalosine. S-Adenosyl-L-methionine + 3-[(1-Carboxyvinyl)oxy]benzoate + H2O <=> 6-Amino-6-deoxyfutalosine + L-Methionine + HCO3- (R10667, EC 2.5.1.120). Catalysed by aminodeoxyfutalosine synthase: mqnE_1 (Pla175_15020).
3) 6-Amino-6-deoxyfutalosine => Futalosine. 6-Amino-6-deoxyfutalosine + H2O <=> Futalosine + Ammonia (R10695, EC 3.5.4.40). Catalysed by aminodeoxyfutalosine deaminase: Pla175_20870.
4) Futalosine => Dehypoxanthine futalosine. Reaction R08587. No gene is listed for this step.
5) Dehypoxanthine futalosine => Cyclic dehypoxanthine futalosine. Dehypoxanthine futalosine + S-Adenosyl-L-methionine <=> Cyclic dehypoxanthine futalosine + 5'-Deoxyadenosine + L-Methionine (R08588, EC 1.21.98.1). Catalysed by cyclic dehypoxanthinyl futalosine synthase: mqnE_2 (Pla175_20840).
6) Cyclic dehypoxanthine futalosine => 1,4-Dihydroxy-6-naphthoate. Cyclic dehypoxanthine futalosine <=> 1,4-Dihydroxy-6-naphthoate + Glycerone (R08589, EC 4.1.99.29). Catalysed by 5,8-dihydroxy-2-naphthoate synthase: mqnD (Pla175_51640).

## Pyridoxal phosphate biosynthesis, erythrose-4P => pyridoxal-P (module M00124, partly present)
1) D-Erythrose 4-phosphate <=> 4-Phospho-D-erythronate. Reaction R01825. No gene is listed for this step.
2) 4-Phospho-D-erythronate <=> 2-Oxo-3-hydroxy-4-phosphobutanoate. Reaction R04210. No gene is listed for this step.
3) 2-Oxo-3-hydroxy-4-phosphobutanoate <=> O-Phospho-4-hydroxy-L-threonine. O-Phospho-4-hydroxy-L-threonine + 2-Oxoglutarate <=> 2-Oxo-3-hydroxy-4-phosphobutanoate + L-Glutamate (R05085, EC 2.6.1.52). Catalysed by phosphoserine aminotransferase: serC (Pla175_10670).
4) O-Phospho-4-hydroxy-L-threonine => 2-Amino-3-oxo-4-phosphonooxybutyrate. O-Phospho-4-hydroxy-L-threonine + NAD+ <=> 2-Amino-3-oxo-4-phosphonooxybutyrate + NADH + H+ (R05681, EC 1.1.1.262). Catalysed by 4-hydroxythreonine-4-phosphate dehydrogenase: pdxA_2 (Pla175_19370).
5) 2-Amino-3-oxo-4-phosphonooxybutyrate => 3-Amino-2-oxopropyl phosphate. 2-Amino-3-oxo-4-phosphonooxybutyrate <=> 3-Amino-2-oxopropyl phosphate + CO2 (R07406, EC 1.1.1.262). Catalysed by 4-hydroxythreonine-4-phosphate dehydrogenase: pdxA_2.
6) 3-Amino-2-oxopropyl phosphate => Pyridoxine phosphate. 3-Amino-2-oxopropyl phosphate + 1-Deoxy-D-xylulose 5-phosphate <=> Pyridoxine phosphate + Orthophosphate + 2 H2O (R05838, EC 2.6.99.2). Catalysed by pyridoxine 5-phosphate synthase: pdxJ (Pla175_33000).
7) Pyridoxine phosphate => Pyridoxal phosphate. Reaction R00278. No gene is listed for this step.

## Molybdenum cofactor biosynthesis, GTP => molybdenum cofactor (module M00880, partly present)
1) GTP => (8S)-3',8-Cyclo-7,8-dihydroguanosine 5'-triphosphate. GTP + S-Adenosyl-L-methionine + Reduced acceptor <=> (8S)-3',8-Cyclo-7,8-dihydroguanosine 5'-triphosphate + 5'-Deoxyadenosine + L-Methionine + Acceptor (R09394, EC 4.1.99.22). Catalysed by GTP 3',8-cyclase: moaA (Pla175_35390).
2) (8S)-3',8-Cyclo-7,8-dihydroguanosine 5'-triphosphate => Precursor Z. (8S)-3',8-Cyclo-7,8-dihydroguanosine 5'-triphosphate + H2O <=> Precursor Z + Diphosphate (R11372, EC 4.6.1.17). Catalysed by cyclic pyranopterin monophosphate synthase: moaC1 (Pla175_39870).
3) Precursor Z => Molybdopterin. Reaction R09395. No gene is listed for this step.
4) Molybdopterin => Adenylated molybdopterin. ATP + Molybdopterin <=> Diphosphate + Adenylated molybdopterin (R09726, EC 2.7.7.75). Catalysed by molybdopterin adenylyltransferase: moaB (Pla175_04340).
5) Adenylated molybdopterin => Molybdoenzyme molybdenum cofactor. Adenylated molybdopterin + Molybdate <=> Molybdoenzyme molybdenum cofactor + AMP + H2O (R09735, EC 2.10.1.1). Catalysed by molybdopterin molybdotransferase: moeA (Pla175_45050).

## C1-unit interconversion, prokaryotes (module M00140, partly present)
1) Tetrahydrofolate => 5,10-Methylenetetrahydrofolate. 5,10-Methylenetetrahydrofolate + Glycine + H2O <=> Tetrahydrofolate + L-Serine (R00945, EC 2.1.2.1). Catalysed by glycine hydroxymethyltransferase: glyA (Pla175_05110).
2) 5,10-Methylenetetrahydrofolate <=> 5,10-Methenyltetrahydrofolate. 5,10-Methylenetetrahydrofolate + NADP+ <=> 5,10-Methenyltetrahydrofolate + NADPH (R01220, EC 1.5.1.5). Catalysed by methylenetetrahydrofolate/methylenetetrahydromethanopterin dehydrogenase (NADP+): mtdA (Pla175_50930); methylenetetrahydrofolate dehydrogenase (NADP+) / methenyltetrahydrofolate cyclohydrolase: folD (Pla175_42500).
3) 5,10-Methenyltetrahydrofolate <=> 10-Formyltetrahydrofolate. 5,10-Methenyltetrahydrofolate + H2O <=> 10-Formyltetrahydrofolate + H+ (R01655, EC 3.5.4.9). Catalysed by methylenetetrahydrofolate dehydrogenase (NADP+) / methenyltetrahydrofolate cyclohydrolase: folD.
4) 10-Formyltetrahydrofolate => Tetrahydrofolate. Reaction R00943. No gene is listed for this step.

## Pantothenate biosynthesis, valine/L-aspartate => pantothenate (module M00119, partly present)
1) L-Valine <=> 3-Methyl-2-oxobutanoic acid. L-Valine + 2-Oxoglutarate <=> 3-Methyl-2-oxobutanoic acid + L-Glutamate (R01214, EC 2.6.1.42). Catalysed by branched-chain amino acid aminotransferase: ilvE (Pla175_36120).
2) 3-Methyl-2-oxobutanoic acid => 2-Dehydropantoate. 5,10-Methylenetetrahydrofolate + 3-Methyl-2-oxobutanoic acid + H2O <=> Tetrahydrofolate + 2-Dehydropantoate (R01226, EC 2.1.2.11). Catalysed by 3-methyl-2-oxobutanoate hydroxymethyltransferase: panB (Pla175_41290).
3) 2-Dehydropantoate => (R)-Pantoate. Reaction R02472. No gene is listed for this step.
4) New starting compound: L-Aspartate => beta-Alanine. Reaction R00489. No gene is listed for this step.
5) (R)-Pantoate + beta-Alanine => Pantothenate. ATP + (R)-Pantoate + beta-Alanine <=> AMP + Diphosphate + Pantothenate (R02473, EC 6.3.2.1). Catalysed by pantoate--beta-alanine ligase: panC (Pla175_04510).

## Methanofuran biosynthesis (module M00935, partly present)
1) D-Glyceraldehyde 3-phosphate => (5-Formylfuran-3-yl)methyl phosphate. (5-Formylfuran-3-yl)methyl phosphate + Orthophosphate + 2 H2O <=> 2 D-Glyceraldehyde 3-phosphate (R10935, EC 4.2.3.153). Catalysed by (5-formylfuran-3-yl)methyl phosphate synthase: Pla175_10250.
2) (5-Formylfuran-3-yl)methyl phosphate => [5-(Aminomethyl)furan-3-yl]methyl phosphate. Reaction R11038. No gene is listed for this step.
3) [5-(Aminomethyl)furan-3-yl]methyl phosphate => [5-(Aminomethyl)furan-3-yl]methyl diphosphate. Reaction R11039. No gene is listed for this step.
4) New starting compound: L-Tyrosine => Tyramine. Reaction R00736. No gene is listed for this step.
5) Tyramine => gamma-Glutamyltyramine. ATP + Tyramine + L-Glutamate <=> ADP + Orthophosphate + gamma-Glutamyltyramine (R10902, EC 6.3.4.24). Catalysed by tyramine---L-glutamate ligase: Pla175_21270.
6) [5-(Aminomethyl)furan-3-yl]methyl diphosphate + gamma-Glutamyltyramine => (4-{4-[2-(gamma-L-Glutamylamino)ethyl]phenoxymethyl}furan-2-yl)methanamine. [5-(Aminomethyl)furan-3-yl]methyl diphosphate + gamma-Glutamyltyramine <=> (4-{4-[2-(gamma-L-Glutamylamino)ethyl]phenoxymethyl}furan-2-yl)methanamine + Diphosphate (R11040, EC 2.5.1.131). Catalysed by (4-(4-[2-(gamma-L-glutamylamino)ethyl]phenoxymethyl)furan-2-yl)methanamine synthase: Pla175_21260.

## Lipoic acid biosynthesis, plants and bacteria, octanoyl-ACP => dihydrolipoyl-E2/H (module M00881, partly present)
1) Octanoyl-[acp] => [Lipoyl-carrier protein E2]-N6-octanoyl-L-lysine. Reaction R12427. No gene is listed for this step.
2) [Lipoyl-carrier protein E2]-N6-octanoyl-L-lysine => Enzyme N6-(dihydrolipoyl)lysine. [Lipoyl-carrier protein E2]-N6-octanoyl-L-lysine + [Fe-S] cluster scaffold protein carrying a [4Fe-4S]2+ cluster + 2 S-Adenosyl-L-methionine + 2 Reduced [2Fe-2S] ferredoxin + 8 H+ <=> Enzyme N6-(dihydrolipoyl)lysine + [Fe-S] cluster scaffold protein + 2 Hydrogen sulfide + 4 Fe2+ + 2 L-Methionine + 2 5'-Deoxyadenosine + 2 Oxidized [2Fe-2S] ferredoxin (R12423, EC 2.8.1.8). Catalysed by lipoyl synthase: lipA (Pla175_33210).
3) From the substrate of step 1: Octanoyl-[acp] => [Glycine cleavage system H]-N6-octanoyl-L-lysine. Reaction R12428. No gene is listed for this step.
4) [Glycine cleavage system H]-N6-octanoyl-L-lysine => Dihydrolipoylprotein. [Glycine cleavage system H]-N6-octanoyl-L-lysine + [Fe-S] cluster scaffold protein carrying a [4Fe-4S]2+ cluster + 2 S-Adenosyl-L-methionine + 2 Reduced [2Fe-2S] ferredoxin + 8 H+ <=> Dihydrolipoylprotein + [Fe-S] cluster scaffold protein + 2 Hydrogen sulfide + 4 Fe2+ + 2 L-Methionine + 2 5'-Deoxyadenosine + 2 Oxidized [2Fe-2S] ferredoxin (R12424, EC 2.8.1.8). Catalysed by lipoyl synthase: lipA.

## Further reactions
* Cobalt-dihydro-precorrin 6 => Cobalt-precorrin 7. Cobalt-dihydro-precorrin 6 + S-Adenosyl-L-methionine <=> Cobalt-precorrin 7 + S-Adenosyl-L-homocysteine + CO2 (R07774, EC 2.1.1.196). Catalysed by precorrin-6B C5,15-methyltransferase / cobalt-precorrin-6B C5,C15-methyltransferase: cobL (Pla175_39270).
* Cobalt-precorrin 7 => Cobalt-precorrin 8. Cobalt-precorrin 7 + S-Adenosyl-L-methionine <=> Cobalt-precorrin 8 + S-Adenosyl-L-homocysteine (R07775, EC 2.1.1.289). Catalysed by precorrin-6B C5,15-methyltransferase / cobalt-precorrin-6B C5,C15-methyltransferase: cobL.
* Precorrin 6Y => Precorrin 8X. 2 S-Adenosyl-L-methionine + Precorrin 6Y <=> 2 S-Adenosyl-L-homocysteine + Precorrin 8X + CO2 (R05149, EC 2.1.1.132). Catalysed by precorrin-6B C5,15-methyltransferase / cobalt-precorrin-6B C5,C15-methyltransferase: cobL.
* 1-Deoxy-D-xylulose 5-phosphate + Iminoglycine + Thiocarboxy-[sulfur-carrier protein] => 2-[(2R,5Z)-2-Carboxy-4-methylthiazol-5(2H)-ylidene]ethyl phosphate. 1-Deoxy-D-xylulose 5-phosphate + Iminoglycine + Thiocarboxy-[sulfur-carrier protein] <=> 2-[(2R,5Z)-2-Carboxy-4-methylthiazol-5(2H)-ylidene]ethyl phosphate + Sulfur-carrier protein + 2 H2O (R10247, EC 2.8.1.10). Catalysed by thiazole synthase: thiG (Pla175_02050).
* Aminoimidazole ribotide => 4-Amino-2-methyl-5-(phosphooxymethyl)pyrimidine. Aminoimidazole ribotide + S-Adenosyl-L-methionine <=> 4-Amino-2-methyl-5-(phosphooxymethyl)pyrimidine + 5'-Deoxyadenosine + L-Methionine + Formate + CO (R03472, EC 4.1.99.17). Catalysed by phosphomethylpyrimidine synthase: thiC (Pla175_11170).
* 4-Amino-5-hydroxymethyl-2-methylpyrimidine diphosphate + 2-(2-Carboxy-4-methylthiazol-5-yl)ethyl phosphate => Thiamin monophosphate. 4-Amino-5-hydroxymethyl-2-methylpyrimidine diphosphate + 2-(2-Carboxy-4-methylthiazol-5-yl)ethyl phosphate <=> Thiamin monophosphate + Diphosphate + CO2 (R10712, EC 2.5.1.3). Catalysed by thiamine-phosphate pyrophosphorylase: thiE (Pla175_12420).
* Demethylmenaquinol => Menaquinol. Demethylmenaquinol + S-Adenosyl-L-methionine <=> Menaquinol + S-Adenosyl-L-homocysteine (R09736, EC 2.1.1.163). Catalysed by demethylmenaquinone methyltransferase / 2-methoxy-6-polyprenyl-1,4-benzoquinol methylase: ubiE_4 (Pla175_14990).
* 4-Hydroxybenzoate + all-trans-Polyprenyl diphosphate => 4-Hydroxy-3-polyprenylbenzoate. all-trans-Polyprenyl diphosphate + 4-Hydroxybenzoate <=> 4-Hydroxy-3-polyprenylbenzoate + Diphosphate (R05000, EC 2.5.1.39). Catalysed by 4-hydroxybenzoate polyprenyltransferase: ubiA (Pla175_15010).
* 4-Hydroxy-3-polyprenylbenzoate => 2-Polyprenylphenol. 2-Polyprenylphenol + CO2 <=> 4-Hydroxy-3-polyprenylbenzoate (R04985, EC 4.1.1.98). Catalysed by 4-hydroxy-3-polyprenylbenzoate decarboxylase: Pla175_45130; flavin prenyltransferase: Pla175_15000.
* 2-Methoxy-6-all-trans-polyprenyl-1,4-benzoquinol => 5-Methoxy-2-methyl-3-(all-trans-polyprenyl)benzene-1,4-diol. S-Adenosyl-L-methionine + 2-Methoxy-6-all-trans-polyprenyl-1,4-benzoquinol <=> S-Adenosyl-L-homocysteine + 5-Methoxy-2-methyl-3-(all-trans-polyprenyl)benzene-1,4-diol (R09737, EC 2.1.1.201). Catalysed by demethylmenaquinone methyltransferase / 2-methoxy-6-polyprenyl-1,4-benzoquinol methylase: ubiE_4.
* Cob(II)yrinate a,c diamide => Adenosyl cobyrinate a,c diamide. 2 ATP + 2 Cob(II)yrinate a,c diamide + [Reduced NADPH---hemoprotein reductase] <=> 2 Triphosphate + 2 Adenosyl cobyrinate a,c diamide + [Oxidized NADPH---hemoprotein reductase] (R12184, EC 2.5.1.17). Catalysed by cob(I)alamin adenosyltransferase: yvqK (Pla175_03690).
* Glycine => Iminoglycine. Glycine + Oxygen <=> Iminoglycine + Hydrogen peroxide (R07463, EC 1.4.3.19). Catalysed by glycine oxidase: hcnC (Pla175_19720).
* D-Fructose 6-phosphate => D-Mannose 6-phosphate. D-Mannose 6-phosphate <=> D-Fructose 6-phosphate (R00772, EC 5.3.1.8). Catalysed by mannose-6-phosphate isomerase: gmuF (Pla175_09680).
* GDP-mannose <=> GDP-L-galactose (R00889, EC 5.1.3.18). Catalysed by GDP-D-mannose 3', 5'-epimerase: chmD (Pla175_49290).
* 6-(Hydroxymethyl)-7,8-dihydropterin => Dihydropteroate. 6-(Hydroxymethyl)-7,8-dihydropterin + 4-Aminobenzoate <=> Dihydropteroate + H2O (R03066, EC 2.5.1.15). Catalysed by dihydropteroate synthase: folP (Pla175_03920).
* 6-Hydroxymethyl-7,8-dihydropterin diphosphate => Dihydropteroate. 6-Hydroxymethyl-7,8-dihydropterin diphosphate + 4-Aminobenzoate <=> Diphosphate + Dihydropteroate (R03067, EC 2.5.1.15). Catalysed by dihydropteroate synthase: folP.
* Dihydropteroate => Dihydrofolate. ATP + Dihydropteroate + L-Glutamate <=> ADP + Orthophosphate + Dihydrofolate (R02237, EC 6.3.2.12, 6.3.2.17). Catalysed by dihydrofolate synthase / folylpolyglutamate synthase: Pla175_42120.
* Dihydrofolate <=> Tetrahydrofolate. Tetrahydrofolate + NAD+ <=> Dihydrofolate + NADH + H+ (R00936, EC 1.5.1.3). Catalysed by dihydrofolate reductase: dhfrIII (Pla175_05330), folA (Pla175_36950).
* Dihydrofolate <=> Tetrahydrofolate. Tetrahydrofolate + NADP+ <=> Dihydrofolate + NADPH + H+ (R00939, EC 1.5.1.3). Catalysed by dihydrofolate reductase: dhfrIII, folA.
* UDP-glucose => UDP-glucuronate. UDP-glucose + H2O + 2 NAD+ <=> UDP-glucuronate + 2 NADH + 2 H+ (R00286, EC 1.1.1.22). Catalysed by UDPglucose 6-dehydrogenase: tuaD (Pla175_41130).
* L-Gulonate => L-Gulono-1,4-lactone. L-Gulono-1,4-lactone + H2O <=> L-Gulonate (R02933, EC 3.1.1.17). Catalysed by gluconolactonase: gnl (Pla175_10820).
* (2R)-O-Phospho-3-sulfolactate => (2R)-3-Sulfolactate. (2R)-O-Phospho-3-sulfolactate + H2O <=> (2R)-3-Sulfolactate + Orthophosphate (R05789, EC 3.1.3.71). Catalysed by 2-phosphosulfolactate phosphatase: comB (Pla175_14980).
* 3-Aminopropanal => beta-Alanine. 3-Aminopropanal + NAD+ + H2O <=> beta-Alanine + NADH + H+ (R00904, EC 1.2.1.3). Catalysed by aldehyde dehydrogenase (NAD+): puuC (Pla175_07980).
* 8-Amino-7-(carboxyamino)nonanoate => Dethiobiotin. 8-Amino-7-(carboxyamino)nonanoate + ATP <=> Dethiobiotin + ADP + Orthophosphate (R12934, EC 6.3.3.3). Catalysed by dethiobiotin synthetase: bioD1.
* Fe-coproporphyrin III => Heme. Fe-coproporphyrin III + 2 S-Adenosyl-L-methionine <=> Heme + 2 CO2 + 2 5'-Deoxyadenosine + 2 L-Methionine (R12002, EC 1.3.98.6). Catalysed by AdoMet-dependent heme synthase: albA_2 (Pla175_32010).
* gamma-L-Glutamyl-L-cysteine => Glutathione. ATP + gamma-L-Glutamyl-L-cysteine + Glycine <=> ADP + Orthophosphate + Glutathione (R00497, EC 6.3.2.3). Catalysed by glutathione synthase: gshB (Pla175_30700).
* 7,8-Dihydroneopterin 3'-triphosphate => 7,8-Dihydroneopterin. 7,8-Dihydroneopterin 3'-triphosphate + 3 H2O <=> 7,8-Dihydroneopterin + 3 Orthophosphate (R04620, EC 3.1.3.1). Catalysed by alkaline phosphatase D: phoD_1 (Pla175_10010), phoD_2 (Pla175_29100), Pla175_29230.
* Chorismate => 4-Amino-4-deoxychorismate. Chorismate + L-Glutamine <=> 4-Amino-4-deoxychorismate + L-Glutamate (R01716, EC 2.6.1.85). Catalysed by para-aminobenzoate synthetase component II: pabA_1 (Pla175_32900); para-aminobenzoate synthetase component I: pabB (Pla175_32890).
* Phylloquinone => Phylloquinol. Phylloquinone + NADH + H+ <=> Phylloquinol + NAD+ (R03816, EC 1.6.5.2). Catalysed by NAD(P)H dehydrogenase (quinone): qorB (Pla175_26180).
* Heme => Heme O. Heme + H2O + trans,trans-Farnesyl diphosphate <=> Heme O + Diphosphate (R07411, EC 2.5.1.141). Catalysed by heme o synthase: ctaB2 (Pla175_07760).
* Heme O => Heme A. Heme O + H2O + 2 Acceptor <=> Heme A + 2 Reduced acceptor (R07412, EC 1.17.99.9). Catalysed by heme a synthase: ctaA (Pla175_07750).
* GTP => 7,8-Dihydroneopterin 3'-triphosphate. GTP + H2O <=> 7,8-Dihydroneopterin 3'-triphosphate + Formate (R00424, EC 3.5.4.16). Catalysed by GTP cyclohydrolase IA: folE_1 (Pla175_20520), folE_2 (Pla175_35360).
* 7,8-Dihydroneopterin 3'-triphosphate => 6-Pyruvoyltetrahydropterin. 7,8-Dihydroneopterin 3'-triphosphate <=> 6-Pyruvoyltetrahydropterin + Triphosphate (R04286, EC 4.2.3.12). Catalysed by 6-pyruvoyltetrahydropterin/6-carboxytetrahydropterin synthase: Pla175_20510, Pla175_51950.
* 4-Methyl-5-(2-phosphooxyethyl)thiazole + 4-Amino-5-hydroxymethyl-2-methylpyrimidine diphosphate => Thiamin monophosphate. 4-Amino-5-hydroxymethyl-2-methylpyrimidine diphosphate + 4-Methyl-5-(2-phosphooxyethyl)thiazole <=> Diphosphate + Thiamin monophosphate (R03223, EC 2.5.1.3). Catalysed by thiamine-phosphate pyrophosphorylase: thiE.
* Menaquinone => Menaquinol. Menaquinone + H+ + NADH <=> Menaquinol + NAD+ (R02964, EC 1.6.5.2). Catalysed by NAD(P)H dehydrogenase (quinone): qorB.
* NAD+ => NADP+. ATP + NAD+ <=> ADP + NADP+ (R00104, EC 2.7.1.23). Catalysed by NAD+ kinase: ppnK (Pla175_07060).
* Dihydrofolate <=> Folate. Dihydrofolate + NAD+ <=> Folate + NADH + H+ (R02235, EC 1.5.1.3). Catalysed by dihydrofolate reductase: dhfrIII, folA.
* Folate => Tetrahydrofolate. Tetrahydrofolate + 2 NAD+ <=> Folate + 2 NADH + 2 H+ (R00937, EC 1.5.1.3). Catalysed by dihydrofolate reductase: dhfrIII, folA.
* Tetrahydrofolate <=> THF-L-glutamate. ATP + Tetrahydrofolate + L-Glutamate <=> ADP + Orthophosphate + THF-L-glutamate (R00942, EC 6.3.2.17). Catalysed by dihydrofolate synthase / folylpolyglutamate synthase: Pla175_42120.
* Folate => Tetrahydrofolate. Tetrahydrofolate + 2 NADP+ <=> Folate + 2 NADPH + 2 H+ (R00940, EC 1.5.1.3). Catalysed by dihydrofolate reductase: dhfrIII, folA.
* Dihydrofolate <=> Folate. Dihydrofolate + NADP+ <=> Folate + NADPH + H+ (R02236, EC 1.5.1.3). Catalysed by dihydrofolate reductase: dhfrIII, folA.
* UDP-glucuronate <=> UDP-D-galacturonate (R01385, EC 5.1.3.6). Catalysed by UDP-glucuronate 4-epimerase: Pla175_05940.
* Enzyme N6-(dihydrolipoyl)lysine <=> Enzyme N6-(lipoyl)lysine. Enzyme N6-(dihydrolipoyl)lysine + NAD+ <=> Enzyme N6-(lipoyl)lysine + NADH + H+ (R07618, EC 1.8.1.4). Catalysed by dihydrolipoyl dehydrogenase: lpdA (Pla175_00910), lpd3 (Pla175_08850).
* L-Methionine => S-Adenosyl-L-methionine. Orthophosphate + Diphosphate + S-Adenosyl-L-methionine <=> ATP + L-Methionine + H2O (R00177, EC 2.5.1.6). Catalysed by S-adenosylmethionine synthetase: metK (Pla175_12260).
* Nicotinamide => Nicotinate. Nicotinamide + H2O <=> Nicotinate + Ammonia (R01268, EC 3.5.1.19). Catalysed by nicotinamidase/pyrazinamidase: Pla175_37500.
* Nicotinate => Nicotinate D-ribonucleotide. Nicotinate D-ribonucleotide + Diphosphate + ADP + Orthophosphate <=> Nicotinate + 5-Phospho-alpha-D-ribose 1-diphosphate + ATP + H2O + H+ (R01724, EC 6.3.4.21). Catalysed by nicotinate phosphoribosyltransferase: pncB2 (Pla175_37480).
* Cob(I)alamin => Cobamide coenzyme. ATP + Cob(I)alamin <=> Triphosphate + Cobamide coenzyme (R01492, EC 2.5.1.17). Catalysed by cob(I)alamin adenosyltransferase: yvqK.
* 5,6,7,8-Tetrahydromethanopterin => Tetrahydrosarcinapterin. ATP + 5,6,7,8-Tetrahydromethanopterin + L-Glutamate <=> ADP + Orthophosphate + Tetrahydrosarcinapterin (R09594, EC 6.3.2.33). Catalysed by tetrahydromethanopterin:alpha-L-glutamate ligase: lysX (Pla175_40190).
* L-Cysteine => [Enzyme]-S-sulfanylcysteine. [Enzyme]-cysteine + L-Cysteine <=> [Enzyme]-S-sulfanylcysteine + L-Alanine (R07460, EC 2.8.1.7). Catalysed by cysteine desulfurase: iscS (Pla175_34950), nifS (Pla175_52180).
* Octanoic acid => [Lipoyl-carrier protein E2]-N6-octanoyl-L-lysine. ATP + Octanoic acid + Lipoyl-carrier protein E2 <=> [Lipoyl-carrier protein E2]-N6-octanoyl-L-lysine + AMP + Diphosphate (R12429, EC 6.3.1.20). Catalysed by lipoate---protein ligase: lplA (Pla175_05720), lipM (Pla175_08590).
* 7,8-Dihydrobiopterin => Tetrahydrobiopterin. Tetrahydrobiopterin + NADP+ <=> 7,8-Dihydrobiopterin + NADPH + H+ (R11765, EC 1.5.1.3). Catalysed by dihydrofolate reductase: dhfrIII, folA.
* THF-polyglutamate <=> THF-polyglutamate. ATP + THF-polyglutamate(n) + L-Glutamate <=> ADP + Orthophosphate + THF-polyglutamate(n+1) (R04241, EC 6.3.2.17). Catalysed by dihydrofolate synthase / folylpolyglutamate synthase: Pla175_42120.

## Other genes on the map
* folK (Pla175_04520): 2-amino-4-hydroxy-6-hydroxymethyldihydropteridine pyrophosphokinase [K00950; EC 2.7.6.3]

## Modules complete in this genome
* Adenine ribonucleotide biosynthesis, IMP => ADP,ATP (M00049)
* Pyrimidine ribonucleotide biosynthesis, UMP => UDP/UTP,CDP/CTP (M00052)
* NAD biosynthesis, aspartate => quinolinate => NAD (M00115)
* Coenzyme A biosynthesis, pantothenate => CoA (M00120)
* Biotin biosynthesis, pimeloyl-ACP/CoA => biotin (M00123)
* Heme biosynthesis, bacteria, glutamyl-tRNA => coproporphyrin III => heme (M00926)
